# Metabolic pathways - Capnocytophaga sp. H4358 (part 5 of 5)
KEGG pathway caph01100
Organism: Capnocytophaga sp. H4358 (Prokaryotes > Bacteria > Bacteroidota > Capnocytophaga)
Derived from the reference map by orthology, which does not show that the pathway is active here.

Further reactions:
- UDP-N-acetylmuramoyl-L-alanyl-D-glutamyl-6-carboxy-L-lysyl-D-alanyl-D-alanine <=> Undecaprenyl-diphospho-N-acetylmuramoyl-L-alanyl-D-glutamyl-meso-2,6-diaminopimeloyl-D-alanyl-D-alanine. UDP-N-acetylmuramoyl-L-alanyl-D-glutamyl-6-carboxy-L-lysyl-D-alanyl-D-alanine + di-trans,poly-cis-Undecaprenyl phosphate <=> UMP + Undecaprenyl-diphospho-N-acetylmuramoyl-L-alanyl-D-glutamyl-meso-2,6-diaminopimeloyl-D-alanyl-D-alanine (R05630, EC 2.7.8.13). Catalysed by phospho-N-acetylmuramoyl-pentapeptide-transferase: CGC49_06155.
- Undecaprenyl-diphospho-N-acetylmuramoyl-L-alanyl-D-glutamyl-meso-2,6-diaminopimeloyl-D-alanyl-D-alanine <=> Undecaprenyl-diphospho-N-acetylmuramoyl-(N-acetylglucosamine)-L-alanyl-D-glutamyl-meso-2,6-diaminopimeloyl-D-alanyl-D-alanine. Undecaprenyl-diphospho-N-acetylmuramoyl-L-alanyl-D-glutamyl-meso-2,6-diaminopimeloyl-D-alanyl-D-alanine + UDP-N-acetyl-alpha-D-glucosamine <=> Undecaprenyl-diphospho-N-acetylmuramoyl-(N-acetylglucosamine)-L-alanyl-D-glutamyl-meso-2,6-diaminopimeloyl-D-alanyl-D-alanine + UDP (R05032, EC 2.4.1.227). Catalysed by UDP-N-acetylglucosamine--N-acetylmuramyl-(pentapeptide) pyrophosphoryl-undecaprenol N-acetylglucosamine transferase: murG (CGC49_02890).
- L-Xylulose 1-phosphate <=> Glycolaldehyde. L-Xylulose 1-phosphate <=> Glycerone phosphate + Glycolaldehyde (R01785, EC 4.1.2.19). Catalysed by rhamnulose-1-phosphate aldolase: CGC49_03445.
- 3-Hydroxyanthranilate <=> Cinnavalininate. 2 3-Hydroxyanthranilate + 4 Oxygen <=> Cinnavalininate + 2 Superoxide + 2 Hydrogen peroxide + 2 H+ (R02670, EC 1.11.1.6). Catalysed by catalase: CGC49_00030.
- Nicotinate D-ribonucleotide <=> Nicotinate. Nicotinate D-ribonucleotide + Diphosphate + ADP + Orthophosphate <=> Nicotinate + 5-Phospho-alpha-D-ribose 1-diphosphate + ATP + H2O + H+ (R01724, EC 6.3.4.21). Catalysed by nicotinate phosphoribosyltransferase: pncB (CGC49_08075).
- Nicotinate <=> Nicotinamide. Nicotinamide + H2O <=> Nicotinate + Ammonia (R01268, EC 3.5.1.19). Catalysed by nicotinamidase/pyrazinamidase: CGC49_03550.
- Nicotinate D-ribonucleotide <=> Nicotinate D-ribonucleoside. Nicotinate D-ribonucleotide + H2O <=> Nicotinate D-ribonucleoside + Orthophosphate (R03346, EC 3.1.3.5). Catalysed by 5'-nucleotidase: CGC49_01240; 5'/3'-nucleotidase: CGC49_10235.
- Nicotinate D-ribonucleoside <=> Nicotinate. Nicotinate D-ribonucleoside + Orthophosphate <=> Nicotinate + alpha-D-Ribose 1-phosphate + H+ (R02295, EC 2.4.2.1). Catalysed by purine-nucleoside phosphorylase: CGC49_10345.
- NAD+ <=> NADP+. ATP + NAD+ <=> ADP + NADP+ (R00104, EC 2.7.1.23). Catalysed by NAD+ kinase: CGC49_04615.
- NAD+ <=> Nicotinamide. NAD+ + Histone N6-acetyl-L-lysine + H2O <=> Nicotinamide + Histone-L-lysine + O-Acetyl-ADP-ribose + H+ (R10633, EC 2.3.1.286). Catalysed by NAD-dependent protein deacetylase/lipoamidase: CGC49_00235.
- NAD+ <=> Nicotinamide. NAD+ + Protein N6-acetyl-L-lysine + H2O <=> Nicotinamide + Protein lysine + O-Acetyl-ADP-ribose + H+ (R10634, EC 2.3.1.286). Catalysed by NAD-dependent protein deacetylase/lipoamidase: CGC49_00235.
- dGDP <=> dGTP. dGTP + Pyruvate <=> dGDP + Phosphoenolpyruvate (R01858, EC 2.7.1.40). Catalysed by pyruvate kinase: pyk.
- dGDP <=> dGMP. ATP + dGMP <=> ADP + dGDP (R02090, EC 2.7.4.8). Catalysed by guanylate kinase: CGC49_00560.
- dCDP <=> dCMP. ATP + dCMP <=> ADP + dCDP (R01665, EC 2.7.4.25). Catalysed by CMP/dCMP kinase: CGC49_02125.
- L-Alanine <=> Pyruvate. L-Alanine + NAD+ + H2O <=> Pyruvate + Ammonia + NADH + H+ (R00396, EC 1.4.1.1). Catalysed by alanine dehydrogenase: ald (CGC49_07940), CGC49_10995.
- L-Alanine <=> D-Alanine (R00401, EC 5.1.1.1). Catalysed by alanine racemase: alr (CGC49_00555).
- Indole <=> L-Tryptophan. L-Serine + Indole <=> L-Tryptophan + H2O (R00674, EC 4.2.1.20). Catalysed by tryptophan synthase beta chain: trpB.
- Pyridoxal phosphate <=> Pyridoxamine phosphate. Pyridoxamine phosphate + H2O + Oxygen <=> Pyridoxal phosphate + Ammonia + Hydrogen peroxide (R00277, EC 1.4.3.5). Catalysed by pyridoxamine 5'-phosphate oxidase: pdxH.
- O-Phospho-L-serine <=> L-Cysteine. O-Phospho-L-serine + Hydrogen sulfide <=> L-Cysteine + Orthophosphate (R07274, EC 2.5.1.47). Catalysed by cysteine synthase: cysK.
- Thymidine <=> dTMP. ATP + Thymidine <=> ADP + dTMP (R01567, EC 2.7.1.21). Catalysed by thymidine kinase: CGC49_09595.
- dTTP <=> dTMP. dTTP + H2O <=> dTMP + Diphosphate (R11323, EC 3.6.1.-). Catalysed by nucleoside triphosphate pyrophosphatase: maf.
- Thymidine <=> dTMP. dTMP + H2O <=> Thymidine + Orthophosphate (R01569, EC 3.1.3.5). Catalysed by 5'-nucleotidase: CGC49_01240; 5'/3'-nucleotidase: CGC49_10235.
- 7,8-Diaminononanoate <=> 8-Amino-7-(carboxyamino)nonanoate. 7,8-Diaminononanoate + CO2 <=> 8-Amino-7-(carboxyamino)nonanoate (R12933, EC 6.3.3.3). Catalysed by dethiobiotin synthetase: bioD.
- 3-Hydroxypimeloyl-CoA <=> 3-Oxopimeloyl-CoA. 3-Hydroxypimeloyl-CoA + NAD+ <=> 3-Oxopimeloyl-CoA + NADH + H+ (R05305, EC 1.1.1.35). Catalysed by 3-hydroxyacyl-CoA dehydrogenase: CGC49_02025.
- 3-Oxopimeloyl-CoA <=> Glutaryl-CoA. 3-Oxopimeloyl-CoA + CoA <=> Glutaryl-CoA + Acetyl-CoA (R05586, EC 2.3.1.16). Catalysed by acetyl-CoA acyltransferase: CGC49_01220.
- Biotin <=> Biotinyl-5'-AMP. ATP + Biotin <=> Diphosphate + Biotinyl-5'-AMP (R01074, EC 6.3.4.15). Catalysed by BirA family transcriptional regulator, biotin operon repressor / biotin---[acetyl-CoA-carboxylase] ligase: CGC49_08225.
- Biotinyl-5'-AMP <=> Holo-[carboxylase]. Biotinyl-5'-AMP + Apo-[carboxylase] <=> AMP + Holo-[carboxylase] (R05145, EC 6.3.4.15). Catalysed by BirA family transcriptional regulator, biotin operon repressor / biotin---[acetyl-CoA-carboxylase] ligase: CGC49_08225.
- HCO3- <=> CO2. HCO3- + H+ <=> CO2 + H2O (R10092, EC 4.2.1.1). Catalysed by carbonic anhydrase: CGC49_08060.
- Starch <=> alpha-D-Glucose. Starch + H2O <=> D-Glucose + Starch (R01790, EC 3.2.1.3). Catalysed by glucan 1,4-alpha-glucosidase: CGC49_05915.
- Starch <=> Dextrin. Starch <=> Dextrin + Maltose (R02112, EC 3.2.1.1). Catalysed by alpha-amylase: CGC49_05925; alpha-amylase: CGC49_05810.
- Maltodextrin <=> Maltose. Maltodextrin + H2O <=> Maltose (R11262, EC 3.2.1.1). Catalysed by alpha-amylase: CGC49_05925; alpha-amylase: CGC49_05810.
- Maltose <=> D-Glucose. Maltose + Orthophosphate <=> D-Glucose + beta-D-Glucose 1-phosphate (R01555, EC 2.4.1.8). Catalysed by maltose phosphorylase: CGC49_05995.
- Tetrahydrobiopterin <=> 7,8-Dihydrobiopterin. Tetrahydrobiopterin + NADP+ <=> 7,8-Dihydrobiopterin + NADPH + H+ (R11765, EC 1.5.1.3). Catalysed by dihydrofolate reductase: CGC49_04110.
- N-Acetylneuraminate <=> N-Acetyl-D-mannosamine. N-Acetylneuraminate <=> N-Acetyl-D-mannosamine + Pyruvate (R01811, EC 4.1.3.3). Catalysed by N-acetylneuraminate lyase: CGC49_09930.
- Galactosylceramide <=> GM4. Galactosylceramide + N-Acetylneuraminate <=> GM4 + H2O (R04018, EC 3.2.1.18). Catalysed by sialidase-1: CGC49_04875.
- (GalNAc)2 (GlcA)1 (S)2 <=> DWA-2. G12336 + H2O <=> DWA-2 + N-Acetylgalactosamine 4-sulfate (R07825, EC 3.2.1.35). Catalysed by hyaluronoglucosaminidase: CGC49_00045.
- Propanoate <=> Propanoyl-CoA. ATP + Propanoate + CoA <=> AMP + Diphosphate + Propanoyl-CoA (R00925, EC 6.2.1.1). Catalysed by acetyl-CoA synthetase: acs.
- Propanoate <=> Propanoyl phosphate. ATP + Propanoate <=> ADP + Propanoyl phosphate (R01353, EC 2.7.2.1). Catalysed by acetate kinase: CGC49_10805.
- D-Tagatose 6-phosphate <=> D-Tagatose 1,6-bisphosphate. D-Tagatose 6-phosphate + ATP <=> D-Tagatose 1,6-bisphosphate + ADP (R03236, EC 2.7.1.11). Catalysed by 6-phosphofructokinase 1: pfkA.
- D-Tagatose 6-phosphate <=> D-Tagatose 1,6-bisphosphate. CTP + D-Tagatose 6-phosphate <=> CDP + D-Tagatose 1,6-bisphosphate (R03237, EC 2.7.1.11). Catalysed by 6-phosphofructokinase 1: pfkA.
- D-Tagatose 6-phosphate <=> D-Tagatose 1,6-bisphosphate. UTP + D-Tagatose 6-phosphate <=> UDP + D-Tagatose 1,6-bisphosphate (R03238, EC 2.7.1.11). Catalysed by 6-phosphofructokinase 1: pfkA.
- D-Tagatose 6-phosphate <=> D-Tagatose 1,6-bisphosphate. ITP + D-Tagatose 6-phosphate <=> IDP + D-Tagatose 1,6-bisphosphate (R03239, EC 2.7.1.11). Catalysed by 6-phosphofructokinase 1: pfkA.
- Putrescine <=> N-Acetylputrescine. Acetyl-CoA + Putrescine <=> CoA + N-Acetylputrescine (R01154, EC 2.3.1.57). Catalysed by diamine N-acetyltransferase: CGC49_09105.
- Creatinine <=> Creatine. Creatinine + H2O <=> Creatine (R01884, EC 3.5.2.10). Catalysed by creatinine amidohydrolase: CGC49_07925.
- L-Glutamate 5-semialdehyde <=> L-Glutamate. L-Glutamate 5-semialdehyde + NAD+ + H2O <=> L-Glutamate + NADH + H+ (R00245, EC 1.2.1.88). Catalysed by 1-pyrroline-5-carboxylate dehydrogenase: pruA.
- 3'-Phosphoadenylyl sulfate <=> Adenylyl sulfate. 3'-Phosphoadenylyl sulfate + H2O <=> Adenylyl sulfate + Orthophosphate (R00508, EC 3.1.3.7). Catalysed by bifunctional oligoribonuclease and PAP phosphatase NrnA: CGC49_09330.
- Lactose <=> alpha-D-Glucose + D-Galactose. Lactose + H2O <=> alpha-D-Glucose + D-Galactose (R01678, EC 3.2.1.23). Catalysed by beta-galactosidase: CGC49_05430, CGC49_06500, CGC49_06690.
- sn-Glycerol 3-phosphate <=> Glycerone phosphate. sn-Glycerol 3-phosphate + NAD+ <=> Glycerone phosphate + NADH + H+ (R00842, EC 1.1.1.94). Catalysed by glycerol-3-phosphate dehydrogenase (NAD(P)+): CGC49_03920.
- sn-Glycerol 3-phosphate <=> Glycerone phosphate. sn-Glycerol 3-phosphate + NADP+ <=> Glycerone phosphate + NADPH + H+ (R00844, EC 1.1.1.94). Catalysed by glycerol-3-phosphate dehydrogenase (NAD(P)+): CGC49_03920.
- 1-Organyl-2-lyso-sn-glycero-3-phosphocholine <=> 1-Radyl-2-acyl-sn-glycero-3-phosphocholine. 1-Radyl-2-acyl-sn-glycero-3-phosphocholine + H2O <=> 1-Organyl-2-lyso-sn-glycero-3-phosphocholine + Carboxylate (R07387, EC 3.1.1.4). Catalysed by phospholipase A1/A2: CGC49_03140.
- 1,2-Diacyl-sn-glycerol <=> Phosphatidate. ATP + 1,2-Diacyl-sn-glycerol <=> ADP + Phosphatidate (R02240, EC 2.7.1.107). Catalysed by diacylglycerol kinase (ATP): CGC49_04710.
- N-Acetyl-D-glucosamine 6-phosphate <=> N-Acetylmuramic acid 6-phosphate. (R)-Lactate + N-Acetyl-D-glucosamine 6-phosphate <=> N-Acetylmuramic acid 6-phosphate + H2O (R08555, EC 4.2.1.126). Catalysed by N-acetylmuramic acid 6-phosphate etherase: CGC49_01200.
- 1-Aminocyclopropane-1-carboxylate <=> 2-Oxobutanoate. 1-Aminocyclopropane-1-carboxylate + H2O <=> 2-Oxobutanoate + Ammonia (R00997, EC 3.5.99.7). Catalysed by 1-aminocyclopropane-1-carboxylate deaminase: CGC49_01215.
- Globotriaosylceramide <=> Globoside. H2O + Globoside <=> N-Acetyl-D-galactosamine + Globotriaosylceramide (R05963, EC 3.2.1.52). Catalysed by hexosaminidase: CGC49_03545, CGC49_04295, CGC49_05840, CGC49_08760.
- GM3 <=> GM2. GM2 + H2O <=> GM3 + N-Acetyl-D-galactosamine (R06004, EC 3.2.1.52). Catalysed by hexosaminidase: CGC49_03545, CGC49_04295, CGC49_05840, CGC49_08760.
- D-Glucose 6-phosphate <=> D-Fructose 6-phosphate (R00771, EC 5.3.1.9). Catalysed by glucose-6-phosphate isomerase: CGC49_04645.
- Lactosylceramide <=> Glucosylceramide. Lactosylceramide + H2O <=> Glucosylceramide + D-Galactose (R03355, EC 3.2.1.23). Catalysed by beta-galactosidase: CGC49_05430, CGC49_06500, CGC49_06690.
- Lactosylceramide sulfate <=> Gangliotriaosylceramide-II3 sulfate. Gangliotriaosylceramide-II3 sulfate + H2O <=> Lactosylceramide sulfate + N-Acetyl-D-galactosamine (R12963, EC 3.2.1.52). Catalysed by hexosaminidase: CGC49_03545, CGC49_04295, CGC49_05840, CGC49_08760.
- Glutathione <=> Cys-Gly. Glutathione + H2O <=> Cys-Gly + L-Glutamate (R00494, EC 3.4.19.13). Catalysed by gamma-glutamyltranspeptidase / glutathione hydrolase: ggt (CGC49_02255).
- Cys-Gly <=> Glycine + L-Cysteine. Cys-Gly + H2O <=> L-Cysteine + Glycine (R00899, EC 3.4.11.1, 3.4.11.2, 3.4.13.-). Catalysed by leucyl aminopeptidase: CGC49_07570; aminopeptidase N: CGC49_07025; dipeptidase D: CGC49_08860.
- Glutathione <=> (5-L-Glutamyl)-L-amino acid. Glutathione + L-Amino acid <=> Cys-Gly + (5-L-Glutamyl)-L-amino acid (R01262, EC 2.3.2.2). Catalysed by gamma-glutamyltranspeptidase / glutathione hydrolase: ggt.
- R-S-Glutathione <=> R-S-Cysteinylglycine. R-S-Glutathione + H2O <=> R-S-Cysteinylglycine + L-Glutamate (R03916, EC 2.3.2.2). Catalysed by gamma-glutamyltranspeptidase / glutathione hydrolase: ggt.
- R-S-Cysteinylglycine <=> S-Substituted L-cysteine. R-S-Cysteinylglycine + H2O <=> S-Substituted L-cysteine + Glycine (R04951, EC 3.4.11.1, 3.4.11.2, 3.4.13.-). Catalysed by leucyl aminopeptidase: CGC49_07570; aminopeptidase N: CGC49_07025; dipeptidase D: CGC49_08860.
- Glutathione disulfide <=> Glutathione. Hydrogen peroxide + 2 Glutathione <=> Glutathione disulfide + 2 H2O (R00274, EC 1.11.1.9). Catalysed by glutathione peroxidase: CGC49_02110.
- L-Fucose <=> L-Fuculose (R03163, EC 5.3.1.25, 5.3.1.3). Catalysed by L-fucose/D-arabinose isomerase: CGC49_02000.
- L-Fuculose <=> L-Fuculose 1-phosphate. ATP + L-Fuculose <=> ADP + L-Fuculose 1-phosphate (R03241, EC 2.7.1.51). Catalysed by L-fuculokinase: CGC49_03630.
- L-Asparagine <=> L-Aspartate. ATP + L-Aspartate + Ammonia <=> AMP + Diphosphate + L-Asparagine (R00483, EC 6.3.1.1). Catalysed by aspartate--ammonia ligase: CGC49_09650.
- L-Asparagine <=> L-Aspartate. L-Asparagine + H2O <=> L-Aspartate + Ammonia (R00485, EC 3.5.1.1). Catalysed by L-asparaginase: CGC49_10070, CGC49_10910.
- ITP <=> IMP. ITP + H2O <=> IMP + Diphosphate (R00720, EC 3.6.1.66). Catalysed by XTP/dITP diphosphohydrolase: CGC49_02015.
- ITP <=> IDP. ATP + IDP <=> ADP + ITP (R00722, EC 2.7.4.6). Catalysed by nucleoside-diphosphate kinase: CGC49_07715.
- Dolichyl phosphate D-mannose <=> GDP-mannose + Dolichyl phosphate. GDP-mannose + Dolichyl phosphate <=> GDP + Dolichyl phosphate D-mannose (R01009, EC 2.4.1.83). Catalysed by dolichol-phosphate mannosyltransferase: CGC49_04705.
- O-Acetyl-L-homoserine <=> L-Homocysteine. O-Acetyl-L-homoserine + Hydrogen sulfide <=> L-Homocysteine + Acetate (R01287, EC 2.5.1.49). Catalysed by O-acetylhomoserine (thiol)-lyase: CGC49_03815.
- Acyl-[acyl-carrier protein] <=> trans-2,3-Dehydroacyl-[acyl-carrier protein]. Acyl-[acyl-carrier protein] + NADP+ <=> trans-2,3-Dehydroacyl-[acyl-carrier protein] + NADPH + H+ (R01404, EC 1.3.1.10). Catalysed by enoyl-[acyl-carrier protein] reductase I: CGC49_08515.
- Deoxycytidine <=> dCMP. dCMP + H2O <=> Deoxycytidine + Orthophosphate (R01664, EC 3.1.3.5). Catalysed by 5'-nucleotidase: CGC49_01240; 5'/3'-nucleotidase: CGC49_10235.
- Deoxycytidine <=> dCMP. ATP + Deoxycytidine <=> ADP + dCMP (R01666, EC 2.7.1.74). Catalysed by deoxyadenosine/deoxycytidine kinase: CGC49_02370.
- Pyridoxal <=> Pyridoxamine. Pyridoxamine + H2O + Oxygen <=> Pyridoxal + Ammonia + Hydrogen peroxide (R01710, EC 1.4.3.5). Catalysed by pyridoxamine 5'-phosphate oxidase: pdxH.
- Pyridoxal <=> Pyridoxine. Pyridoxine + Oxygen <=> Pyridoxal + Hydrogen peroxide (R01711, EC 1.4.3.5). Catalysed by pyridoxamine 5'-phosphate oxidase: pdxH.
- (R)-S-Lactoylglutathione <=> (R)-Lactate. (R)-S-Lactoylglutathione + H2O <=> Glutathione + (R)-Lactate (R01736, EC 3.1.2.6). Catalysed by hydroxyacylglutathione hydrolase: CGC49_04570.
- O-Acetyl-L-homoserine <=> L-Homoserine. Acetyl-CoA + L-Homoserine <=> CoA + O-Acetyl-L-homoserine (R01776, EC 2.3.1.31). Catalysed by homoserine O-acetyltransferase/O-succinyltransferase: CGC49_03810.
- O-Acetyl-L-homoserine <=> L-Homocysteine. O-Acetyl-L-homoserine + Thiosulfate + Thioredoxin + H+ <=> L-Homocysteine + Sulfite + Thioredoxin disulfide + Acetate (R02026). Catalysed by O-acetylhomoserine (thiol)-lyase: CGC49_03815.
- Arachidonate <=> Phosphatidylcholine. Phosphatidylcholine + H2O <=> 1-Acyl-sn-glycero-3-phosphocholine + Arachidonate (R01317, EC 3.1.1.4). Catalysed by phospholipase A1/A2: CGC49_03140.
- Nicotinamide-beta-riboside <=> Nicotinamide. Nicotinamide-beta-riboside + Orthophosphate <=> Nicotinamide + alpha-D-Ribose 1-phosphate (R02294, EC 2.4.2.1). Catalysed by purine-nucleoside phosphorylase: CGC49_10345.
- Nicotinamide-beta-riboside <=> Nicotinamide D-ribonucleotide. Nicotinamide D-ribonucleotide + H2O <=> Nicotinamide-beta-riboside + Orthophosphate (R02323, EC 3.1.3.5). Catalysed by 5'-nucleotidase: CGC49_01240; 5'/3'-nucleotidase: CGC49_10235.
- Nicotinamide D-ribonucleotide <=> NAD+. ATP + Nicotinamide D-ribonucleotide <=> Diphosphate + NAD+ (R00137, EC 2.7.7.18). Catalysed by nicotinate-nucleotide adenylyltransferase: CGC49_11025.
- L-Rhamnulose 1-phosphate <=> Glycerone phosphate. L-Rhamnulose 1-phosphate <=> Glycerone phosphate + (S)-Lactaldehyde (R02263, EC 4.1.2.19). Catalysed by rhamnulose-1-phosphate aldolase: CGC49_03445.
- Deoxycytidine <=> Deoxyuridine. Deoxycytidine + H2O <=> Deoxyuridine + Ammonia (R02485, EC 3.5.4.5). Catalysed by cytidine deaminase: cdd.
- Deoxyuridine <=> dUMP. ATP + Deoxyuridine <=> ADP + dUMP (R02099, EC 2.7.1.21). Catalysed by thymidine kinase: CGC49_09595.
- Deoxyuridine <=> dUMP. dUMP + H2O <=> Deoxyuridine + Orthophosphate (R02102, EC 3.1.3.5). Catalysed by 5'-nucleotidase: CGC49_01240; 5'/3'-nucleotidase: CGC49_10235.
- Deoxyuridine <=> Uracil. Deoxyuridine + Orthophosphate <=> Uracil + 2-Deoxy-D-ribose 1-phosphate (R02484, EC 2.4.2.3, 2.4.2.1). Catalysed by uridine phosphorylase: CGC49_03485; purine-nucleoside phosphorylase: CGC49_10345.
- (R)-S-Lactoylglutathione <=> Methylglyoxal. (R)-S-Lactoylglutathione <=> Glutathione + Methylglyoxal (R02530, EC 4.4.1.5). Catalysed by lactoylglutathione lyase: CGC49_03870, CGC49_08580.
- beta-D-Fructose 6-phosphate <=> alpha-D-Glucose 6-phosphate. alpha-D-Glucose 6-phosphate <=> beta-D-Fructose 6-phosphate (R02740, EC 5.3.1.9). Catalysed by glucose-6-phosphate isomerase: CGC49_04645.
- 2-Deoxy-D-ribose 5-phosphate <=> D-Glyceraldehyde 3-phosphate. 2-Deoxy-D-ribose 5-phosphate <=> D-Glyceraldehyde 3-phosphate + Acetaldehyde (R01066, EC 4.1.2.4). Catalysed by deoxyribose-phosphate aldolase: deoC (CGC49_03725).
- 3-Oxoacyl-[acyl-carrier protein] <=> (3R)-3-Hydroxyacyl-[acyl-carrier protein]. (3R)-3-Hydroxyacyl-[acyl-carrier protein] + NADP+ <=> 3-Oxoacyl-[acyl-carrier protein] + NADPH + H+ (R02767, EC 1.1.1.100). Catalysed by 3-oxoacyl-[acyl-carrier protein] reductase: fabG.
- (3R)-3-Hydroxyacyl-[acyl-carrier protein] <=> trans-2,3-Dehydroacyl-[acyl-carrier protein]. (3R)-3-Hydroxyacyl-[acyl-carrier protein] <=> trans-2,3-Dehydroacyl-[acyl-carrier protein] + H2O (R10208, EC 4.2.1.59). Catalysed by UDP-3-O-[3-hydroxymyristoyl] N-acetylglucosamine deacetylase / 3-hydroxyacyl-[acyl-carrier-protein] dehydratase: CGC49_00610.
- UDP-N-acetylmuramoyl-L-alanine <=> UDP-N-acetylmuramoyl-L-alanyl-D-glutamate. ATP + UDP-N-acetylmuramoyl-L-alanine + D-Glutamate <=> ADP + Orthophosphate + UDP-N-acetylmuramoyl-L-alanyl-D-glutamate (R02783, EC 6.3.2.9). Catalysed by UDP-N-acetylmuramoylalanine--D-glutamate ligase: murD (CGC49_06170).
- UDP-N-acetylmuramoyl-L-alanyl-gamma-D-glutamyl-L-lysine <=> UDPMurNAc(oyl-L-Ala-D-gamma-Glu-L-Lys-D-Ala-D-Ala). ATP + UDP-N-acetylmuramoyl-L-alanyl-gamma-D-glutamyl-L-lysine + D-Alanyl-D-alanine <=> ADP + Orthophosphate + UDPMurNAc(oyl-L-Ala-D-gamma-Glu-L-Lys-D-Ala-D-Ala) (R04573, EC 6.3.2.10). Catalysed by UDP-N-acetylmuramoyl-tripeptide--D-alanyl-D-alanine ligase: CGC49_04285.
- UDPMurNAc(oyl-L-Ala-D-gamma-Glu-L-Lys-D-Ala-D-Ala) <=> MurAc(oyl-L-Ala-D-gamma-Glu-L-Lys-D-Ala-D-Ala)-diphospho-undecaprenol. UDPMurNAc(oyl-L-Ala-D-gamma-Glu-L-Lys-D-Ala-D-Ala) + di-trans,poly-cis-Undecaprenyl phosphate <=> UMP + MurAc(oyl-L-Ala-D-gamma-Glu-L-Lys-D-Ala-D-Ala)-diphospho-undecaprenol (R05629, EC 2.7.8.13). Catalysed by phospho-N-acetylmuramoyl-pentapeptide-transferase: CGC49_06155.
- MurAc(oyl-L-Ala-D-gamma-Glu-L-Lys-D-Ala-D-Ala)-diphospho-undecaprenol <=> Undecaprenyl-diphospho-N-acetylmuramoyl-(N-acetylglucosamine)-L-alanyl-gamma-D-glutamyl-L-lysyl-D-alanyl-D-alanine. MurAc(oyl-L-Ala-D-gamma-Glu-L-Lys-D-Ala-D-Ala)-diphospho-undecaprenol + UDP-N-acetyl-alpha-D-glucosamine <=> Undecaprenyl-diphospho-N-acetylmuramoyl-(N-acetylglucosamine)-L-alanyl-gamma-D-glutamyl-L-lysyl-D-alanyl-D-alanine + UDP (R05662, EC 2.4.1.227). Catalysed by UDP-N-acetylglucosamine--N-acetylmuramyl-(pentapeptide) pyrophosphoryl-undecaprenol N-acetylglucosamine transferase: murG.
- XTP <=> Xanthosine 5'-phosphate. XTP + H2O <=> Xanthosine 5'-phosphate + Diphosphate (R02720, EC 3.6.1.66). Catalysed by XTP/dITP diphosphohydrolase: CGC49_02015.
- Pantetheine <=> Pantetheine 4'-phosphate. ATP + Pantetheine <=> ADP + Pantetheine 4'-phosphate (R02971, EC 2.7.1.33). Catalysed by type III pantothenate kinase: CGC49_04090.
- UDP-N-acetylmuramoyl-L-alanine <=> UDP-N-acetylmuramate. ATP + UDP-N-acetylmuramate + L-Alanine <=> ADP + Orthophosphate + UDP-N-acetylmuramoyl-L-alanine (R03193, EC 6.3.2.8). Catalysed by UDP-N-acetylmuramate--alanine ligase: CGC49_02910.
- 3'-AMP <=> Adenosine. 3'-AMP + H2O <=> Adenosine + Orthophosphate (R01562, EC 3.1.3.6). Catalysed by 5'/3'-nucleotidase: CGC49_10235.
- 3'-UMP <=> Uridine. 3'-UMP + H2O <=> Uridine + Orthophosphate (R01877, EC 3.1.3.6). Catalysed by 5'/3'-nucleotidase: CGC49_10235.
- Carbamate <=> Carbamoyl phosphate. ATP + Carbamate <=> ADP + Carbamoyl phosphate (R01395, EC 6.3.5.5). Catalysed by carbamoyl-phosphate synthase large subunit: CGC49_09950; carbamoyl-phosphate synthase small subunit: CGC49_10020.
- D-Allose 6-phosphate <=> D-Allulose 6-phosphate (R09030, EC 5.3.1.6). Catalysed by ribose 5-phosphate isomerase B: rpiB.
- L-Selenocysteine <=> L-Alanine + Hydrogen selenide. L-Selenocysteine + Reduced acceptor <=> Hydrogen selenide + L-Alanine + Acceptor (R03599, EC 4.4.1.16). Catalysed by cysteine desulfurase / selenocysteine lyase: CGC49_09110.
- Linoleate <=> Phosphatidylcholine. Phosphatidylcholine + H2O <=> 1-Acyl-sn-glycero-3-phosphocholine + Linoleate (R07064, EC 3.1.1.4). Catalysed by phospholipase A1/A2: CGC49_03140.
- Glutaminyl-tRNA <=> L-Glutamine. ATP + L-Glutamine + tRNA(Gln) <=> AMP + Diphosphate + Glutaminyl-tRNA (R03652, EC 6.1.1.18). Catalysed by glutaminyl-tRNA synthetase: CGC49_05140.
- 3'-CMP <=> Cytidine. 3'-CMP + H2O <=> Cytidine + Orthophosphate (R02370, EC 3.1.3.6). Catalysed by 5'/3'-nucleotidase: CGC49_10235.
- Globoside <=> alpha-D-Galactosyl-(1->4)-beta-D-galactosyl-(1->4)-beta-D-glucosyl-(1<->1)-ceramide. alpha-D-Galactosyl-(1->4)-beta-D-galactosyl-(1->4)-beta-D-glucosyl-(1<->1)-ceramide + N-Acetyl-D-galactosamine <=> Globoside + H2O (R04184, EC 3.2.1.52). Catalysed by hexosaminidase: CGC49_03545, CGC49_04295, CGC49_05840, CGC49_08760.
- N-Acetyl-D-galactosaminyl-(N-acetylneuraminyl)-D-galactosyl-D-glucosylceramide <=> GM3. N-Acetyl-D-galactosaminyl-(N-acetylneuraminyl)-D-galactosyl-D-glucosylceramide + H2O <=> GM3 + N-Acetyl-D-galactosamine (R04586, EC 3.2.1.52). Catalysed by hexosaminidase: CGC49_03545, CGC49_04295, CGC49_05840, CGC49_08760.
- GM3 <=> Lactosylceramide. Lactosylceramide + N-Acetylneuraminate <=> GM3 + H2O (R03491, EC 3.2.1.18). Catalysed by sialidase-1: CGC49_04875.
- L-Selenocystathionine <=> Selenohomocysteine. L-Selenocystathionine + H2O <=> Selenohomocysteine + Ammonia + Pyruvate (R04941, EC 4.4.1.13). Catalysed by cysteine-S-conjugate beta-lyase: CGC49_09285.
- Selenohomocysteine <=> L-Selenomethionine. Selenohomocysteine + 5-Methyltetrahydropteroyltri-L-glutamate <=> L-Selenomethionine + Tetrahydropteroyltri-L-glutamate (R09365, EC 2.1.1.14). Catalysed by 5-methyltetrahydropteroyltriglutamate--homocysteine methyltransferase: CGC49_01905.
- L-Selenomethionine <=> Selenomethionyl-tRNA(Met). ATP + L-Selenomethionine + tRNA(Met) <=> AMP + Diphosphate + Selenomethionyl-tRNA(Met) (R04773, EC 6.1.1.10). Catalysed by methionyl-tRNA synthetase: CGC49_01190.
- GA2 <=> Lactosylceramide. GA2 + H2O <=> Lactosylceramide + N-Acetyl-D-galactosamine (R03492, EC 3.2.1.52). Catalysed by hexosaminidase: CGC49_03545, CGC49_04295, CGC49_05840, CGC49_08760.
- Guanosine 3'-phosphate <=> Guanosine. Guanosine 3'-phosphate + H2O <=> Guanosine + Orthophosphate (R02148, EC 3.1.3.6). Catalysed by 5'/3'-nucleotidase: CGC49_10235.
- 1-(1-Alkenyl)-sn-glycero-3-phosphoethanolamine <=> O-1-Alk-1-enyl-2-acyl-sn-glycero-3-phosphoethanolamine. O-1-Alk-1-enyl-2-acyl-sn-glycero-3-phosphoethanolamine + H2O <=> 1-(1-Alkenyl)-sn-glycero-3-phosphoethanolamine + Carboxylate (R07379, EC 3.1.1.4). Catalysed by phospholipase A1/A2: CGC49_03140.
- (S)-2-Aminobutanoate <=> 2-Oxobutanoate. (S)-2-Aminobutanoate + 2-Oxoglutarate <=> 2-Oxobutanoate + L-Glutamate (R10991, EC 2.6.1.42). Catalysed by branched-chain amino acid aminotransferase: CGC49_09910, CGC49_10450.
- H. pylori KDO2-lipid IVA <=> Stearoyl-KDO2-lipid IVA. Octadecanoyl-[acyl-carrier protein] + H. pylori KDO2-lipid IVA <=> Stearoyl-KDO2-lipid IVA + Acyl-carrier protein (R12193, EC 2.3.1.-). Catalysed by Kdo2-lipid IVA lauroyltransferase/acyltransferase: CGC49_00395.
- Acyl-[acyl-carrier protein] + Malonyl-[acyl-carrier protein] <=> 3-Oxoacyl-[acyl-carrier protein] + CO2 + Acyl-carrier protein (R02768, EC 2.3.1.179). Catalysed by 3-oxoacyl-[acyl-carrier-protein] synthase II: CGC49_03205, fabF.

Other genes on the map:
- CGC49_01920: cytochrome C oxidase subunit III [K00406]
- CGC49_01925: CcoQ/FixQ family Cbb3-type cytochrome c oxidase assembly chaperone [K00407]
- atpB (CGC49_05115): ATP synthase F0 subunit A [K02108]
- atpF (CGC49_05105): ATP synthase F0 subunit B [K02109]
- atpE (CGC49_05110): ATP synthase F0 subunit C [K02110]
- CGC49_05085: F0F1 ATP synthase subunit alpha [K02111; EC 7.1.2.2, 7.2.2.1]
- CGC49_05055: F0F1 ATP synthase subunit beta [K02112; EC 7.1.2.2, 7.2.2.1]
- atpH (CGC49_05100): ATP synthase F1 subunit delta [K02113]
- CGC49_05050: hypothetical protein [K02114]
- atpG (CGC49_05075): ATP synthase F1 subunit gamma [K02115]
- nagB (CGC49_00885): glucosamine-6-phosphate deaminase [K02564; EC 3.5.99.6]
- CGC49_06060: penicillin-binding protein [K03587; EC 3.4.16.4]
- CGC49_09880: penicillin-binding protein [K05366; EC 2.4.99.28, 3.4.16.4]
- pbpC (CGC49_09610): penicillin-binding protein 1C [K05367; EC 2.4.99.28]
- mrdA (CGC49_01160): penicillin-binding protein 2 [K05515; EC 3.4.16.4]
- CGC49_05020: quinol oxidase [K05908; EC 1.8.5.2]
- CGC49_01930: cytochrome C oxidase Cbb3 [K15862; EC 7.1.1.9]

Modules complete in this genome:
- Valine/isoleucine biosynthesis, pyruvate => valine / 2-oxobutanoate => isoleucine (M00019)
- Cysteine biosynthesis, serine => cysteine (M00021)
- C10-C20 isoprenoid biosynthesis, bacteria (M00364)
- De novo purine biosynthesis, PRPP + glutamine => IMP (M00048)
- Adenine ribonucleotide biosynthesis, IMP => ADP,ATP (M00049)
- Guanine ribonucleotide biosynthesis, IMP => GDP,GTP (M00050)
- Pyrimidine ribonucleotide biosynthesis, UMP => UDP/UTP,CDP/CTP (M00052)
- Cytochrome c oxidase, cbb3-type (M00156)
- Deoxyribonucleotide biosynthesis, ADP/GDP/CDP/UDP => dATP/dGTP/dCTP/dUTP (M00053)
- beta-Oxidation, acyl-CoA synthesis (M00086)
- CMP-KDO biosynthesis, ribulose-5P => CMP-KDO (M00063)
- C1-unit interconversion, prokaryotes (M00140)
- Citrate cycle, first carbon oxidation, oxaloacetate => 2-oxoglutarate (M00010)
- Citrate cycle, second carbon oxidation, 2-oxoglutarate => oxaloacetate (M00011)
- Glycolysis, core module involving three-carbon compounds (M00002)
- Gluconeogenesis, oxaloacetate => fructose-6P (M00003)
- PRPP biosynthesis, ribose-5P => PRPP (M00005)
- Pentose phosphate pathway, non-oxidative phase, fructose-6P => ribose-5P (M00007)
- Citrate cycle (TCA cycle, Krebs cycle) (M00009)
- Coenzyme A biosynthesis, pantothenate => CoA (M00120)
- Heme biosynthesis, plants and bacteria, glutamate => heme (M00121)
- Biotin biosynthesis, pimeloyl-ACP/CoA => biotin (M00123)
- Glycine cleavage system (M00621)
- Isoleucine biosynthesis, threonine => 2-oxobutanoate => isoleucine (M00570)
- F-type ATPase, prokaryotes and chloroplasts (M00157)
- Phosphate acetyltransferase-acetate kinase pathway, acetyl-CoA => acetate (M00579)
- Fatty acid biosynthesis, initiation (M00082)
- Fatty acid biosynthesis, elongation (M00083)
- CAM (Crassulacean acid metabolism), dark (M00168)
- Pyruvate oxidation, pyruvate => acetyl-CoA (M00307)
- Phosphatidylethanolamine (PE) biosynthesis, PA => PS => PE (M00093)
- dTDP-L-Rha biosynthesis, Glc-1P => dTDP-L-Rha (M00793)
- Lipoic acid biosynthesis, plants and bacteria, octanoyl-ACP => dihydrolipoyl-E2/H (M00881)
- UDP-L-FucNAc biosynthesis, UDP-GlcNAc => UDP-L-FucNAc (M00923)
- Proline degradation, proline => glutamate (M00970)
- GDP-L-Fuc biosynthesis, GDP-Man => GDP-L-Fuc (M01016)
- UDP-ManNAc3NAcA biosynthesis, UDP-GlcNAc => UDP-ManNAc3NAcA (M01035)
- GDP-Man biosynthesis, Fru-6P => GDP-Man (M01000)

Related pathways:
- Glycolysis / Gluconeogenesis; Citrate cycle (TCA cycle); Pentose phosphate pathway; Pentose and glucuronate interconversions; Fructose and mannose metabolism; Galactose metabolism; Fatty acid biosynthesis; Fatty acid degradation; Ubiquinone and other terpenoid-quinone biosynthesis; Oxidative phosphorylation; Arginine biosynthesis; Purine metabolism; Pyrimidine metabolism; Alanine, aspartate and glutamate metabolism; Glycine, serine and threonine metabolism; Monobactam biosynthesis; Cysteine and methionine metabolism; Valine, leucine and isoleucine degradation; Valine, leucine and isoleucine biosynthesis; Lysine biosynthesis; Lysine degradation; Arginine and proline metabolism; Tyrosine metabolism; Phenylalanine metabolism; Benzoate degradation; Tryptophan metabolism; Phenylalanine, tyrosine and tryptophan biosynthesis; Novobiocin biosynthesis; beta-Alanine metabolism; Taurine and hypotaurine metabolism; Selenocompound metabolism; Cyanoamino acid metabolism; D-Amino acid metabolism; Glutathione metabolism; Starch and sucrose metabolism; Other glycan degradation; Amino sugar and nucleotide sugar metabolism; Streptomycin biosynthesis; Polyketide sugar unit biosynthesis; Acarbose and validamycin biosynthesis; Lipopolysaccharide biosynthesis; O-Antigen nucleotide sugar biosynthesis; O-Antigen repeat unit biosynthesis; Exopolysaccharide biosynthesis; Peptidoglycan biosynthesis; Teichoic acid biosynthesis; Glycerolipid metabolism; Glycerophospholipid metabolism; Ether lipid metabolism; alpha-Linolenic acid metabolism; Sphingolipid metabolism; Pyruvate metabolism; Glyoxylate and dicarboxylate metabolism; Propanoate metabolism; Butanoate metabolism; C5-Branched dibasic acid metabolism; One carbon pool by folate; Methane metabolism; Carbon fixation by Calvin cycle; Other carbon fixation pathways; Thiamine metabolism; Riboflavin metabolism; Vitamin B6 metabolism; Nicotinate and nicotinamide metabolism; Pantothenate and CoA biosynthesis; Biotin metabolism; Lipoic acid metabolism; Folate biosynthesis; Porphyrin metabolism; Terpenoid backbone biosynthesis; Pinene, camphor and geraniol degradation; Nitrogen metabolism; Sulfur metabolism
